AAA028I14Balanced (celawson87/reverseEcology): genome-scale metabolic model of an organism or community that the file does not name
File AAA028I14Balanced.xml in the GitHub repository celawson87/reverseEcology.

The model has 364 reactions, 561 metabolites and 161 genes. Metabolites by compartment: cytoplasm 530, extracellular 31.

Subsystems (reactions, genes):
- mycolic acid synthesis|Fatty Acid Biosynthesis FASII: 52, 2
- ABC transporter dipeptide (TC 3.A.1.5.2): 19, 2
- Recycling of Peptidoglycan Amino Acids|Protein degradation: 18, 1
- Phosphate metabolism|Glycerolipid and Glycerophospholipid Metabolism in Bacteria: 16, 3
- Glycerolipid and Glycerophospholipid Metabolism in Bacteria: 13, 3
- Purine conversions|pyrimidine conversions: 12, 1
- Teichoic and lipoteichoic acids biosynthesis: 11, 2
- Isoleucine degradation|Acetyl-CoA fermentation to Butyrate|Valine degradation|n-Phenylalkanoic acid degradation|Polyhydroxybutyrate metabolism: 10, 1
- Teichoic and lipoteichoic acids biosynthesis|Methicillin resistance in Staphylococci|Teichuronic acid biosynthesis: 10, 1
- Anaerobic benzoate metabolism|Isoleucine degradation|Acetyl-CoA fermentation to Butyrate|Polyhydroxybutyrate metabolism|Fatty acid degradation regulons|Butanol Biosynthesis|Carbonate Biomineralization|n-Phenylalkanoic acid degradation|Valine degradation: 9, 2
- Isobutyryl-CoA to Propionyl-CoA Module|Isoleucine degradation|Branched chain amino acid degradation regulons: 8, 1
- Peptidoglycan Biosynthesis|Peptidoglycan Biosynthesis 2: 7, 5
- Coenzyme A Biosynthesis: 6, 4
- Histidine Biosynthesis: 5, 5
- Di-Inositol-Phosphate biosynthesis: 4, 2
- Succinate dehydrogenase: 4, 7
- Auxin biosynthesis|Tryptophan synthesis: 4, 3
- De Novo Pyrimidine Synthesis|YgfZ: 4, 2
- Fructooligosaccharides(FOS) and Raffinose Utilization|Melibiose Utilization|Galactosylceramide and Sulfatide metabolism: 4, 1
- ABC transporter branched-chain amino acid (TC 3.A.1.4.1): 3, 5
- YgfZ|TCA Cycle|Succinate dehydrogenase|Serine-glyoxylate cycle: 3, 2
- Branched-Chain Amino Acid Biosynthesis|Leucine Biosynthesis: 3, 3
- Proteorhodopsin|Carotenoids: 3, 1
- Glycolysis and Gluconeogenesis, including Archaeal enzymes|Formaldehyde assimilation: Ribulose monophosphate pathway|Glycolysis and Gluconeogenesis|Sucrose Metabolism: 3, 1
- Glycerol and Glycerol-3-phosphate Uptake and Utilization: 3, 1
- NAD and NADP cofactor biosynthesis global: 3, 2
- Peptidoglycan Biosynthesis|Photorespiration (oxidative C2 cycle)|Glutamine synthetases|Peptidoglycan Biosynthesis 2|Glutamine, Glutamate, Aspartate and Asparagine Biosynthesis|Ammonia assimilation: 3, 2
- Aminotransferases:Aromatic Pathway and More, A work in progress|Histidine Biosynthesis|Homogentisate pathway of aromatic compound degradation: 3, 1
- pyrimidine conversions: 3, 2
- Purine conversions: 3, 4
- MLST|Purine conversions: 3, 1
- TCA Cycle: 3, 2
- Purine Utilization|Hydantoin metabolism: 3, 2
- dTDP-rhamnose synthesis|Rhamnose containing glycans|linker unit-arabinogalactan synthesis: 2, 2
- Common Pathway For Synthesis of Aromatic Compounds (DAHP synthase to chorismate)|Chorismate Synthesis: 2, 2
- Reactions with no subsystem: 2, 2
- Calvin-Benson cycle|Pentose phosphate pathway: 2, 1
- Glycine and Serine Utilization|Glycine cleavage system|Photorespiration (oxidative C2 cycle): 2, 2
- De Novo Pyrimidine Synthesis: 2, 2
- YgfZ|Histidine Biosynthesis|Zinc regulated enzymes: 2, 1
- Folate Biosynthesis|Folate Biosynthesis (Phoenix Copy)|pyrimidine conversions: 2, 1
- Glycolysis and Gluconeogenesis, including Archaeal enzymes|Hexitol degradation|N-Acetyl-Galactosamine and Galactosamine Utilization|Glycolysis and Gluconeogenesis|D-Tagatose and Galactitol Utilization: 2, 1
- Chorismate Synthesis|Phenylalanine and Tyrosine Branches from Chorismate: 2, 1
- Lactose and Galactose Uptake and Utilization: 2, 2
- riboflavin to FAD|Riboflavin, FMN and FAD metabolism: 2, 1
- Polyprenyl Diphosphate Biosynthesis|Isoprenoid Biosynthesis: 2, 1
- Terminal cytochrome C oxidases|Terminal cytochrome C oxidases copy: 2, 4
- N-linked Glycosylation in Bacteria|Lactose and Galactose Uptake and Utilization|Lacto-N-Biose I and Galacto-N-Biose Metabolic Pathway|Rhamnose containing glycans|linker unit-arabinogalactan synthesis: 2, 1
- Glycerolipid and Glycerophospholipid Metabolism in Bacteria|Glutaredoxins|Glycerol and Glycerol-3-phosphate Uptake and Utilization: 2, 1
- Pseudomonas quinolone signal PQS|Chorismate: Intermediate for synthesis of PAPA antibiotics, PABA, anthranilate, 3-hydroxyanthranilate and more.|Tryptophan synthesis: 2, 2
- Branched-Chain Amino Acid Biosynthesis|Acetoin, butanediol metabolism: 2, 1
- Arginine Biosynthesis extended|Arginine Biosynthesis: 2, 2
- Isoleucine degradation|Valine degradation: 2, 1
- Threonine degradation|Glycine Biosynthesis: 1, 1
- Dehydrogenase complexes|Protein degradation: 1, 1
- Acetyl-CoA fermentation to Butyrate|n-Phenylalkanoic acid degradation|Polyhydroxybutyrate metabolism: 1, 1
- Inositol catabolism: 1, 1
- Nonmevalonate Branch of Isoprenoid Biosynthesis|Pyridoxin (Vitamin B6) Biosynthesis|Isoprenoid Biosynthesis: 1, 1
- Alginate metabolism|Mannose Metabolism|Perosamine Synthesis Vibrio: 1, 1
- Cysteine Biosynthesis: 1, 1
- Glutamine, Glutamate, Aspartate and Asparagine Biosynthesis: 1, 2
- Histidine Biosynthesis|Tryptophan synthesis: 1, 1
- Arginine Biosynthesis extended: 1, 1
- Hyperosmotic potassium uptake|Potassium homeostasis: 1, 2
- Methionine Biosynthesis|Cysteine Biosynthesis: 1, 1
- Lysine Biosynthesis DAP Pathway: 1, 1
- Methylglyoxal Metabolism|Glutathione-regulated potassium-efflux system and associated functions|Cobalt-zinc-cadmium resistance|Glutathione: Non-redox reactions: 1, 1
- Tryptophan synthesis: 1, 1
- Folate Biosynthesis|Folate Biosynthesis (Phoenix Copy)|Pentose phosphate pathway: 1, 1
- Stringent Response, (p)ppGpp metabolism: 1, 1
- Methionine Biosynthesis|Carbon monoxide induced hydrogenase: 1, 1
- Common Pathway For Synthesis of Aromatic Compounds (DAHP synthase to chorismate)|Chorismate Synthesis|Quinate degradation: 1, 1
- Biogenesis of c-type cytochromes|YgfZ|TCA Cycle|Glyoxylate bypass|Homogentisate pathway of aromatic compound degradation|Glyoxylate Synthesis|Propionate-CoA to Succinate Module|Serine-glyoxylate cycle: 1, 1
- Folate Biosynthesis|Folate Biosynthesis (Phoenix Copy)|Nucleoside triphosphate pyrophosphohydrolase MazG: 1, 1
- Glutamine, Glutamate, Aspartate and Asparagine Biosynthesis|Ammonia assimilation: 1, 2
- Pyridoxin (Vitamin B6) Biosynthesis: 1, 2
- De Novo Pyrimidine Synthesis|pyrimidine conversions: 1, 1
- Dehydrogenase complexes|Lipoic acid metabolism|Leucine Degradation and HMG-CoA Metabolism|Isoleucine degradation|Branched chain amino acid degradation regulons|Valine degradation: 1, 1
- NAD and NADP cofactor biosynthesis global|NAD regulation: 1, 1
- Proline Synthesis|Proline, 4-hydroxyproline uptake and utilization|Glutamate dehydrogenases|Glutamine, Glutamate, Aspartate and Asparagine Biosynthesis|Arginine and Ornithine Degradation: 1, 1
- Dehydrogenase complexes|TCA Cycle|Pyruvate metabolism II: acetyl-CoA, acetogenesis from pyruvate: 1, 1
- Ribosome biogenesis bacterial|tRNA modification Bacteria|rRNA modification Bacteria: 1, 2
- Common Pathway For Synthesis of Aromatic Compounds (DAHP synthase to chorismate)|Chorismate Synthesis|YgfZ: 1, 1
- Experimental tye|Heme and Siroheme Biosynthesis: 1, 1
- Chitin and N-acetylglucosamine utilization|Formaldehyde assimilation: Ribulose monophosphate pathway|Sugar utilization in Thermotogales: 1, 1
- Dehydrogenase complexes|Methionine Degradation|Pyruvate metabolism II: acetyl-CoA, acetogenesis from pyruvate: 1, 1
- Ammonia assimilation: 1, 1
- Glycolysis and Gluconeogenesis, including Archaeal enzymes|Calvin-Benson cycle: 1, 1
- Peptidoglycan Biosynthesis|Methicillin resistance in Staphylococci|Peptidoglycan Biosynthesis 2: 1, 1
- dTDP-rhamnose synthesis|Acetoin, butanediol metabolism: 1, 1
- Purine Utilization: 1, 1
- Calvin-Benson cycle|Pyridoxin (Vitamin B6) Biosynthesis|Glutaredoxins|Redox-dependent regulation of nucleus processes|Glycolysis and Gluconeogenesis|Entner-Doudoroff Pathway: 1, 1
- Fructose utilization: 1, 1
- De Novo Pyrimidine Synthesis|Allantoin degradation|YgfZ|Zinc regulated enzymes: 1, 1
- Vibrio Polysaccharide (VPS) Biosynthesis|Methionine Biosynthesis|Cysteine Biosynthesis: 1, 1
- MLST|Glycerolipid and Glycerophospholipid Metabolism in Bacteria|Dihydroxyacetone kinases|Glycerol and Glycerol-3-phosphate Uptake and Utilization: 1, 1
- Pyruvate Alanine Serine Interconversions: 1, 1
- Protection from Reactive Oxygen Species|Photorespiration (oxidative C2 cycle)|Oxidative stress: 1, 1
- Chitin and N-acetylglucosamine utilization|Sugar utilization in Thermotogales|Sialic Acid Metabolism: 1, 1
- Glutamate dehydrogenases|Glutamine, Glutamate, Aspartate and Asparagine Biosynthesis: 1, 1
- Cell envelope-associated LytR-CpsA-Psr transcriptional attenuators|Common Pathway For Synthesis of Aromatic Compounds (DAHP synthase to chorismate)|Benzoate transport and degradation cluster|Chorismate Synthesis: 1, 1
- Folate Biosynthesis|Folate Biosynthesis (Phoenix Copy): 1, 1
- Methionine Biosynthesis: 1, 1
- De Novo Pyrimidine Synthesis|Macromolecular synthesis operon: 1, 2
- Glu-tRNA(Gln) transamidation|tRNA aminoacylation|Heme and Siroheme Biosynthesis: 1, 1
- cAMP signaling in bacteria|Stringent Response, (p)ppGpp metabolism|Purine conversions: 1, 1
- Dehydrogenase complexes|Lipoic acid metabolism|Acetoin, butanediol metabolism: 1, 1
- Folate Biosynthesis|Folate Biosynthesis (Phoenix Copy)|Chorismate: Intermediate for synthesis of PAPA antibiotics, PABA, anthranilate, 3-hydroxyanthranilate and more.|Tryptophan synthesis: 1, 2
- Glycogen metabolism: 1, 1
- Acetoin, butanediol metabolism: 1, 1
- Sodium Hydrogen Antiporter: 1, 1
- Glycerate metabolism|Glycolysis and Gluconeogenesis, including Archaeal enzymes|Pyruvate metabolism I: anaplerotic reactions, PEP|Glycolysis and Gluconeogenesis|Fermentations: Mixed acid|Entner-Doudoroff Pathway: 1, 1
- Glycine and Serine Utilization|Glycine cleavage system|Photorespiration (oxidative C2 cycle)|YgfZ: 1, 2
- Thiamin biosynthesis: 1, 1
- Glycolysis and Gluconeogenesis, including Archaeal enzymes|Calvin-Benson cycle|YgfZ|Glycolysis and Gluconeogenesis|Entner-Doudoroff Pathway: 1, 1
- Glycolysis and Gluconeogenesis, including Archaeal enzymes|Calvin-Benson cycle|MLST|Dihydroxyacetone kinases|Glycolysis and Gluconeogenesis: 1, 1
- Formate hydrogenase: 1, 1
- Glycine and Serine Utilization|Serine Biosynthesis: 1, 1
- Dehydrogenase complexes|Acetoin, butanediol metabolism: 1, 1